De Novo Triacylglycerol Biosynthesis TG(22:5(4Z,7Z,10Z,13Z,16Z)/22:5(4Z,7Z,10Z,13Z,16Z)/24:0) (SMP0077119, PW078135)

Organism: Bos taurus
Category: Metabolic

Description
A triglyceride (TG, triacylglycerol, TAG, or triacylglyceride) is an ester derived from glycerol and three fatty acids. Triglycerides are the main constituents of body fat in humans and other animals, as well as vegetable fat. They are also present in the blood to enable the bidirectional transference of adipose fat and blood glucose from the liver, and are a major component of human skin oils (Wikipedia). De novo biosynthesis of triglycerides is also known as the phosphatidic acid pathway, and it is mainly associated with the liver and adipose tissue. All membrane-localized enzymes are coloured dark green in the image. First, dihydroxyacetone phosphate (or glycerone phosphate) from glycolysis is used by the cytosolic enzyme glycerol-3-phosphate dehydrogenase [NAD(+)] to synthesize sn-glycerol 3-phosphate. Second, the mitochondrial outer membrane enzyme glycerol-3-phosphate acyltransferase esterifies an acyl-group to the sn-1 position of sn-glycerol 3-phosphate to form 1-acyl-sn-glycerol 3-phosphate (lysophosphatidic acid or LPA). The next three steps are localized to the endoplasmic reticulum membrane. The enzyme 1-acyl-sn-glycerol-3-phosphate acyltransferase converts LPA into phosphatidic acid (1,2-diacyl-sn-glycerol 3-phosphate) by esterifying an acyl-group to the sn-2 position of the glycerol backbone. Next, magnesium-dependent phosphatidate phosphatase catalyzes the conversion of phosphatidic acid into diacylglycerol. Last, the enzyme diacylglycerol O-acyltransferase synthesizes triacylglycerol from diacylglycerol and a fatty acyl-CoA.

Steps
1. NADH + Dihydroxyacetone phosphate + Hydrogen Ion => NAD + Glycerol 3-phosphate; catalysed by Glycerol-3-phosphate dehydrogenase [NAD(+)], cytoplasmic (GPD1)
2. Osbondoyl-CoA + Glycerol 3-phosphate => Coenzyme A + LPA(22:5(4Z,7Z,10Z,13Z,16Z)/0:0); catalysed by Dihydroxyacetone phosphate acyltransferase (GNPAT)
3. Transport: LPA(22:5(4Z,7Z,10Z,13Z,16Z)/0:0) [Mitochondrial Outer Membrane] => LPA(22:5(4Z,7Z,10Z,13Z,16Z)/0:0) [Endoplasmic Reticulum Membrane]
4. Osbondoyl-CoA + LPA(22:5(4Z,7Z,10Z,13Z,16Z)/0:0) => Coenzyme A + PA(22:5(4Z,7Z,10Z,13Z,16Z)/22:5(4Z,7Z,10Z,13Z,16Z)); catalysed by 1-acyl-sn-glycerol-3-phosphate acyltransferase alpha (AGPAT1)
5. Water + PA(22:5(4Z,7Z,10Z,13Z,16Z)/22:5(4Z,7Z,10Z,13Z,16Z)) => Phosphate + DG(22:5(4Z,7Z,10Z,13Z,16Z)/22:5(4Z,7Z,10Z,13Z,16Z)/0:0); catalysed by Lipin 1 (LPIN1)
6. Tetracosanoyl-CoA + DG(22:5(4Z,7Z,10Z,13Z,16Z)/22:5(4Z,7Z,10Z,13Z,16Z)/0:0) => Coenzyme A + TG(22:5(4Z,7Z,10Z,13Z,16Z)/22:5(4Z,7Z,10Z,13Z,16Z)/24:0); catalysed by Diacylglycerol O-acyltransferase 1 (DGAT1)

Linked pathways
Glycolysis via Dihydroxyacetone phosphate

Proteins
Glycerol-3-phosphate dehydrogenase [NAD(+)], cytoplasmic (GPD1, Q5EA88); Dihydroxyacetone phosphate acyltransferase (GNPAT, A4IF87); Lipin 1 (LPIN1, E1BPE8); Diacylglycerol O-acyltransferase 1 (DGAT1, Q8MK44); 1-acyl-sn-glycerol-3-phosphate acyltransferase alpha (AGPAT1, Q95JH2)

Metabolites
Coenzyme A; DG(22:5(4Z,7Z,10Z,13Z,16Z)/22:5(4Z,7Z,10Z,13Z,16Z)/0:0); Dihydroxyacetone phosphate; Glycerol 3-phosphate; Hydrogen Ion; LPA(22:5(4Z,7Z,10Z,13Z,16Z)/0:0); NAD; NADH; Osbondoyl-CoA; PA(22:5(4Z,7Z,10Z,13Z,16Z)/22:5(4Z,7Z,10Z,13Z,16Z)); Phosphate; TG(22:5(4Z,7Z,10Z,13Z,16Z)/22:5(4Z,7Z,10Z,13Z,16Z)/24:0); Tetracosanoyl-CoA; Water